A KEGG organism pathway
Organism: Marinobacter sp. JH2 (Prokaryotes > Bacteria > other Gammaproteobacteria > Marinobacter) (part 1 of 3)
The steps and any description are KEGG's general ones. This genome's genes are matched to them by orthology.

## Reaction sequence 1
Step 1: Pyruvate <=> (S)-2-Acetolactate. (S)-2-Acetolactate + CO2 <=> 2 Pyruvate (R00226, EC 2.2.1.6). Catalysed by acetolactate synthase I/II/III large subunit: ilvG (MARI_18300), ilvX (MARI_20320), ilvI (MARI_21790); acetolactate synthase I/III small subunit: ilvH (MARI_21780); acetolactate synthase II small subunit: MARI_18310.
Step 2: (S)-2-Acetolactate <=> 3-Hydroxy-3-methyl-2-oxobutanoic acid (R05071, EC 1.1.1.86). Catalysed by ketol-acid reductoisomerase: ilvC (MARI_21770).
Step 3: 3-Hydroxy-3-methyl-2-oxobutanoic acid <=> (R)-2,3-Dihydroxy-3-methylbutanoate. (R)-2,3-Dihydroxy-3-methylbutanoate + NADP+ <=> 3-Hydroxy-3-methyl-2-oxobutanoic acid + NADPH + H+ (R04440, EC 1.1.1.86). Catalysed by ketol-acid reductoisomerase: ilvC.
  Alternative to steps 2-3: (S)-2-Acetolactate => (R)-2,3-Dihydroxy-3-methylbutanoate. (R)-2,3-Dihydroxy-3-methylbutanoate + NADP+ <=> (S)-2-Acetolactate + NADPH + H+ (R04439, EC 1.1.1.86). Catalysed by ketol-acid reductoisomerase: ilvC.
Step 4: (R)-2,3-Dihydroxy-3-methylbutanoate <=> 3-Methyl-2-oxobutanoic acid. (R)-2,3-Dihydroxy-3-methylbutanoate <=> 3-Methyl-2-oxobutanoic acid + H2O (R04441, EC 4.2.1.9). Catalysed by dihydroxy-acid dehydratase: ilvD_1 (MARI_18320), ilvD_2 (MARI_21150).
Step 5: 3-Methyl-2-oxobutanoic acid <=> L-Valine. L-Valine + 2-Oxoglutarate <=> 3-Methyl-2-oxobutanoic acid + L-Glutamate (R01214, EC 2.6.1.42). Catalysed by branched-chain amino acid aminotransferase: ilvE (MARI_22740).
Step 6: New starting compound: 2-Oxobutanoate <=> (S)-2-Aceto-2-hydroxybutanoate. Pyruvate + 2-Oxobutanoate <=> (S)-2-Aceto-2-hydroxybutanoate + CO2 (R08648, EC 2.2.1.6). Catalysed by acetolactate synthase I/II/III large subunit: ilvG, ilvX, ilvI; acetolactate synthase I/III small subunit: ilvH; acetolactate synthase II small subunit: MARI_18310.
Step 7: (S)-2-Aceto-2-hydroxybutanoate <=> (R)-3-Hydroxy-3-methyl-2-oxopentanoate (R05069, EC 1.1.1.86). Catalysed by ketol-acid reductoisomerase: ilvC.
Step 8: (R)-3-Hydroxy-3-methyl-2-oxopentanoate <=> (R)-2,3-Dihydroxy-3-methylpentanoate. (R)-2,3-Dihydroxy-3-methylpentanoate + NADP+ <=> (R)-3-Hydroxy-3-methyl-2-oxopentanoate + NADPH + H+ (R05068, EC 1.1.1.86). Catalysed by ketol-acid reductoisomerase: ilvC.
Step 9: (R)-2,3-Dihydroxy-3-methylpentanoate <=> (S)-3-Methyl-2-oxopentanoic acid. (R)-2,3-Dihydroxy-3-methylpentanoate <=> (S)-3-Methyl-2-oxopentanoic acid + H2O (R05070, EC 4.2.1.9). Catalysed by dihydroxy-acid dehydratase: ilvD_1, ilvD_2.
Step 10: (S)-3-Methyl-2-oxopentanoic acid <=> L-Isoleucine. L-Isoleucine + 2-Oxoglutarate <=> (S)-3-Methyl-2-oxopentanoic acid + L-Glutamate (R02199, EC 2.6.1.42). Catalysed by branched-chain amino acid aminotransferase: ilvE.

## Reaction sequence 2
Step 1: 5-Phospho-alpha-D-ribose 1-diphosphate <=> 1-(5-Phospho-D-ribosyl)-ATP. 1-(5-Phospho-D-ribosyl)-ATP + Diphosphate <=> ATP + 5-Phospho-alpha-D-ribose 1-diphosphate (R01071, EC 2.4.2.17). Catalysed by ATP phosphoribosyltransferase: hisG (MARI_04030); ATP phosphoribosyltransferase regulatory subunit: hisZ (MARI_03360).
Step 2: 1-(5-Phospho-D-ribosyl)-ATP <=> Phosphoribosyl-AMP. 1-(5-Phospho-D-ribosyl)-ATP + H2O <=> Phosphoribosyl-AMP + Diphosphate (R04035, EC 3.6.1.31). Catalysed by phosphoribosyl-ATP pyrophosphohydrolase: hisE (MARI_32310).
Step 3: Phosphoribosyl-AMP <=> 5-(5-Phospho-D-ribosylaminoformimino)-1-(5-phosphoribosyl)-imidazole-4-carboxamide. Phosphoribosyl-AMP + H2O <=> 5-(5-Phospho-D-ribosylaminoformimino)-1-(5-phosphoribosyl)-imidazole-4-carboxamide (R04037, EC 3.5.4.19). Catalysed by phosphoribosyl-AMP cyclohydrolase: hisI (MARI_32320).
Step 4: 5-(5-Phospho-D-ribosylaminoformimino)-1-(5-phosphoribosyl)-imidazole-4-carboxamide <=> N-(5'-Phospho-D-1'-ribulosylformimino)-5-amino-1-(5''-phospho-D-ribosyl)-4-imidazolecarboxamide (R04640, EC 5.3.1.16). Catalysed by phosphoribosylformimino-5-aminoimidazole carboxamide ribotide isomerase: MARI_00010.
Step 5: N-(5'-Phospho-D-1'-ribulosylformimino)-5-amino-1-(5''-phospho-D-ribosyl)-4-imidazolecarboxamide <=> D-erythro-1-(Imidazol-4-yl)glycerol 3-phosphate. N-(5'-Phospho-D-1'-ribulosylformimino)-5-amino-1-(5''-phospho-D-ribosyl)-4-imidazolecarboxamide + L-Glutamine <=> D-erythro-1-(Imidazol-4-yl)glycerol 3-phosphate + 1-(5'-Phosphoribosyl)-5-amino-4-imidazolecarboxamide + L-Glutamate (R04558, EC 4.3.2.10). Catalysed by imidazole glycerol-phosphate synthase subunit HisF: hisF (MARI_00020); imidazole glycerol-phosphate synthase subunit HisH: hisH (MARI_33790).
Step 6: D-erythro-1-(Imidazol-4-yl)glycerol 3-phosphate <=> 3-(Imidazol-4-yl)-2-oxopropyl phosphate. D-erythro-1-(Imidazol-4-yl)glycerol 3-phosphate <=> 3-(Imidazol-4-yl)-2-oxopropyl phosphate + H2O (R03457, EC 4.2.1.19). Catalysed by imidazoleglycerol-phosphate dehydratase: hisB (MARI_33780).
Step 7: 3-(Imidazol-4-yl)-2-oxopropyl phosphate <=> L-Histidinol phosphate. L-Histidinol phosphate + 2-Oxoglutarate <=> 3-(Imidazol-4-yl)-2-oxopropyl phosphate + L-Glutamate (R03243, EC 2.6.1.9). Catalysed by histidinol-phosphate aminotransferase: hisC_1 (MARI_04050), hisC_2 (MARI_07920).
Step 8: L-Histidinol phosphate <=> L-Histidinol. L-Histidinol phosphate + H2O <=> L-Histidinol + Orthophosphate (R03013, EC 3.1.3.15). Catalysed by histidinol-phosphatase: MARI_22440.
Step 9: L-Histidinol <=> L-Histidinal. L-Histidinol + NAD+ <=> L-Histidinal + NADH + H+ (R03012, EC 1.1.1.23). Catalysed by histidinol dehydrogenase: hisD (MARI_04040).
Step 10: L-Histidinal <=> L-Histidine. L-Histidinal + H2O + NAD+ <=> L-Histidine + NADH + H+ (R01163, EC 1.1.1.23). Catalysed by histidinol dehydrogenase: hisD.

## Reaction sequence 3
Step 1: L-Glutamate <=> L-Glutamyl-tRNA(Glu). tRNA(Glu) + L-Glutamate + ATP <=> L-Glutamyl-tRNA(Glu) + Diphosphate + AMP (R05578, EC 6.1.1.17). Catalysed by glutamyl-tRNA synthetase: gltX (MARI_15560).
Step 2: L-Glutamyl-tRNA(Glu) <=> (S)-4-Amino-5-oxopentanoate. L-Glutamyl-tRNA(Glu) + NADPH + H+ <=> (S)-4-Amino-5-oxopentanoate + tRNA(Glu) + NADP+ (R04109, EC 1.2.1.70). Catalysed by glutamyl-tRNA reductase: hemA (MARI_20530).
Step 3: (S)-4-Amino-5-oxopentanoate <=> 5-Aminolevulinate. 5-Aminolevulinate <=> (S)-4-Amino-5-oxopentanoate (R02272, EC 5.4.3.8). Catalysed by glutamate-1-semialdehyde 2,1-aminomutase: hemL (MARI_23540).
Step 4: 5-Aminolevulinate <=> Porphobilinogen. 2 5-Aminolevulinate <=> Porphobilinogen + 2 H2O (R00036, EC 4.2.1.24). Catalysed by porphobilinogen synthase: hemB (MARI_30700).
Step 5: Porphobilinogen <=> Hydroxymethylbilane. 4 Porphobilinogen + H2O <=> Hydroxymethylbilane + 4 Ammonia (R00084, EC 2.5.1.61). Catalysed by hydroxymethylbilane synthase: hemC (MARI_24510).
Step 6: Hydroxymethylbilane <=> Uroporphyrinogen III. Hydroxymethylbilane <=> Uroporphyrinogen III + H2O (R03165, EC 4.2.1.75). Catalysed by uroporphyrinogen-III synthase: hemD (MARI_24520).
Step 7: Uroporphyrinogen III <=> Coproporphyrinogen III. Uroporphyrinogen III <=> Coproporphyrinogen III + 4 CO2 (R03197, EC 4.1.1.37). Catalysed by uroporphyrinogen decarboxylase: hemE (MARI_22210).
Step 8: Coproporphyrinogen III <=> Protoporphyrinogen IX. Coproporphyrinogen III + Oxygen <=> Protoporphyrinogen IX + 2 CO2 + 2 H2O (R03220, EC 1.3.3.3). Catalysed by coproporphyrinogen III oxidase: hemF (MARI_27510). Alternatively: Coproporphyrinogen III + 2 S-Adenosyl-L-methionine <=> Protoporphyrinogen IX + 2 CO2 + 2 L-Methionine + 2 5'-Deoxyadenosine (R06895, EC 1.3.98.3). Catalysed by oxygen-independent coproporphyrinogen III oxidase: hemN_1 (MARI_00620).
Step 9: Protoporphyrinogen IX => Protoporphyrin. Protoporphyrinogen IX + 3 Acceptor <=> Protoporphyrin + 3 Reduced acceptor (R12605, EC 1.3.99.-). Catalysed by protoporphyrinogen IX oxidase: MARI_23510.
Step 10: Protoporphyrin <=> Heme. Protoporphyrin + Fe2+ <=> Heme + 2 H+ (R00310, EC 4.98.1.1). Catalysed by protoporphyrin/coproporphyrin ferrochelatase: hemH (MARI_11580).

## Reaction sequence 4
Step 1: Chorismate <=> 4-Hydroxybenzoate. 4-Hydroxybenzoate + Pyruvate <=> Chorismate (R01302, EC 4.1.3.40). Catalysed by chorismate lyase: ubiC (MARI_30560).
Step 2: 4-Hydroxybenzoate + all-trans-Polyprenyl diphosphate <=> 4-Hydroxy-3-polyprenylbenzoate. all-trans-Polyprenyl diphosphate + 4-Hydroxybenzoate <=> 4-Hydroxy-3-polyprenylbenzoate + Diphosphate (R05000, EC 2.5.1.39). Catalysed by 4-hydroxybenzoate polyprenyltransferase: ubiA (MARI_30550).
Step 3: 4-Hydroxy-3-polyprenylbenzoate <=> 2-Polyprenylphenol. 2-Polyprenylphenol + CO2 <=> 4-Hydroxy-3-polyprenylbenzoate (R04985, EC 4.1.1.98). Catalysed by 4-hydroxy-3-polyprenylbenzoate decarboxylase: ubiD (MARI_24560); flavin prenyltransferase: ubiX (MARI_20930).
Step 4: 2-Polyprenylphenol <=> 2-Polyprenyl-6-hydroxyphenol. 2-Polyprenylphenol + NADPH + H+ + Oxygen <=> 2-Polyprenyl-6-hydroxyphenol + NADP+ + H2O (R08768, EC 1.14.13.240). Catalysed by 2-polyprenylphenol 6-hydroxylase: ubiI (MARI_32250).
Step 5: 2-Polyprenyl-6-hydroxyphenol <=> 2-Polyprenyl-6-methoxyphenol. 2-Polyprenyl-6-hydroxyphenol + S-Adenosyl-L-methionine <=> 2-Polyprenyl-6-methoxyphenol + S-Adenosyl-L-homocysteine (R08769, EC 2.1.1.222). Catalysed by 2-polyprenyl-6-hydroxyphenyl methylase / 3-demethylubiquinone-9 3-methyltransferase: ubiG (MARI_06600).
Step 6: 2-Polyprenyl-6-methoxyphenol <=> 2-Methoxy-6-all-trans-polyprenyl-1,4-benzoquinol. 2-Polyprenyl-6-methoxyphenol + Oxygen <=> 2-Methoxy-6-all-trans-polyprenyl-1,4-benzoquinol + H2O (R12658, EC 1.14.13.-). Catalysed by 2-octaprenyl-6-methoxyphenol hydroxylase: ubiH (MARI_32240).
Step 7: 2-Methoxy-6-all-trans-polyprenyl-1,4-benzoquinol <=> 5-Methoxy-2-methyl-3-(all-trans-polyprenyl)benzene-1,4-diol. S-Adenosyl-L-methionine + 2-Methoxy-6-all-trans-polyprenyl-1,4-benzoquinol <=> S-Adenosyl-L-homocysteine + 5-Methoxy-2-methyl-3-(all-trans-polyprenyl)benzene-1,4-diol (R09737, EC 2.1.1.201). Catalysed by demethylmenaquinone methyltransferase / 2-methoxy-6-polyprenyl-1,4-benzoquinol methylase: ubiE (MARI_32360).
Step 8: 5-Methoxy-2-methyl-3-(all-trans-polyprenyl)benzene-1,4-diol <=> 3-Demethylubiquinol. 5-Methoxy-2-methyl-3-(all-trans-polyprenyl)benzene-1,4-diol + Reduced acceptor + Oxygen <=> 3-Demethylubiquinol + Acceptor + H2O (R12067, EC 1.14.99.60). Catalysed by 3-demethoxyubiquinol 3-hydroxylase: ubiF (MARI_30350).
Step 9: 3-Demethylubiquinol <=> Ubiquinol. S-Adenosyl-L-methionine + 3-Demethylubiquinol <=> S-Adenosyl-L-homocysteine + Ubiquinol (R12657, EC 2.1.1.64). Catalysed by 2-polyprenyl-6-hydroxyphenyl methylase / 3-demethylubiquinone-9 3-methyltransferase: ubiG.

## Reaction sequence 5
Step 1: L-Glutamyl-tRNA(Glu) <=> (S)-4-Amino-5-oxopentanoate. Reaction R04109 (hemA), as in step 2 of reaction sequence 3.
Step 2: (S)-4-Amino-5-oxopentanoate <=> 5-Aminolevulinate. Reaction R02272 (hemL), as in step 3 of reaction sequence 3.
Step 3: 5-Aminolevulinate <=> Porphobilinogen. Reaction R00036 (hemB), as in step 4 of reaction sequence 3.
Step 4: Porphobilinogen <=> Hydroxymethylbilane. Reaction R00084 (hemC), as in step 5 of reaction sequence 3.
Step 5: Hydroxymethylbilane <=> Uroporphyrinogen III. Reaction R03165 (hemD), as in step 6 of reaction sequence 3.
Step 6: Uroporphyrinogen III <=> Precorrin 2. 2 S-Adenosyl-L-methionine + Uroporphyrinogen III <=> 2 S-Adenosyl-L-homocysteine + Precorrin 2 (R03194, EC 2.1.1.107). Catalysed by uroporphyrin-III C-methyltransferase / precorrin-2 dehydrogenase / sirohydrochlorin ferrochelatase: cysG_1 (MARI_00410); uroporphyrin-III C-methyltransferase: cysG_2 (MARI_12190); uroporphyrin-III C-methyltransferase: MARI_24530.
Step 7: Precorrin 2 <=> Sirohydrochlorin. Precorrin 2 + NAD+ <=> Sirohydrochlorin + NADH + H+ (R03947, EC 1.3.1.76). Catalysed by uroporphyrin-III C-methyltransferase / precorrin-2 dehydrogenase / sirohydrochlorin ferrochelatase: cysG_1.
Step 8: Sirohydrochlorin <=> Siroheme. Siroheme + 2 H+ <=> Fe2+ + Sirohydrochlorin (R02864, EC 4.99.1.4). Catalysed by uroporphyrin-III C-methyltransferase / precorrin-2 dehydrogenase / sirohydrochlorin ferrochelatase: cysG_1.

## Reaction sequence 6
Step 1: Chorismate <=> 4-Hydroxybenzoate. Reaction R01302 (ubiC), as in step 1 of reaction sequence 4.
Step 2: 4-Hydroxybenzoate + all-trans-Polyprenyl diphosphate <=> 4-Hydroxy-3-polyprenylbenzoate. Reaction R05000 (ubiA), as in step 2 of reaction sequence 4.
Step 3: 4-Hydroxy-3-polyprenylbenzoate <=> 2-Polyprenylphenol. Reaction R04985 (ubiD, ubiX), as in step 3 of reaction sequence 4.
Step 4: 2-Polyprenylphenol <=> 2-Polyprenyl-6-hydroxyphenol. 2-Polyprenylphenol + Prephenate + Acceptor <=> 2-Polyprenyl-6-hydroxyphenol + Phenylpyruvate + CO2 + Reduced acceptor (R13439, EC 1.97.1.15). Catalysed by 2-(all-trans-polyprenyl)phenol 6-hydroxylase (prephenate) UbiU: yhbU (MARI_00660); 2-(all-trans-polyprenyl)phenol 6-hydroxylase (prephenate) UbiV: MARI_00670.
Step 5: 2-Polyprenyl-6-hydroxyphenol <=> 2-Polyprenyl-6-methoxyphenol. Reaction R08769 (ubiG), as in step 5 of reaction sequence 4.
Step 6: 2-Polyprenyl-6-methoxyphenol <=> 2-Methoxy-6-all-trans-polyprenyl-1,4-benzoquinol. 2-Polyprenyl-6-methoxyphenol + Prephenate + Acceptor <=> 2-Methoxy-6-all-trans-polyprenyl-1,4-benzoquinol + Phenylpyruvate + CO2 + Reduced acceptor (R13440, EC 1.97.1.15). Catalysed by 2-(all-trans-polyprenyl)phenol 6-hydroxylase (prephenate) UbiU: yhbU; 2-(all-trans-polyprenyl)phenol 6-hydroxylase (prephenate) UbiV: MARI_00670.
Step 7: 2-Methoxy-6-all-trans-polyprenyl-1,4-benzoquinol <=> 5-Methoxy-2-methyl-3-(all-trans-polyprenyl)benzene-1,4-diol. Reaction R09737 (ubiE), as in step 7 of reaction sequence 4.
Step 8: 5-Methoxy-2-methyl-3-(all-trans-polyprenyl)benzene-1,4-diol <=> 3-Demethylubiquinol. 5-Methoxy-2-methyl-3-(all-trans-polyprenyl)benzene-1,4-diol + Prephenate + Acceptor <=> 3-Demethylubiquinol + Phenylpyruvate + CO2 + Reduced acceptor (R13441, EC 1.97.1.15). Catalysed by 2-(all-trans-polyprenyl)phenol 6-hydroxylase (prephenate) UbiU: yhbU; 2-(all-trans-polyprenyl)phenol 6-hydroxylase (prephenate) UbiV: MARI_00670.
Step 9: 3-Demethylubiquinol <=> Ubiquinol. Reaction R12657 (ubiG), as in step 9 of reaction sequence 4.

## Reaction sequence 7
Step 1: Phosphoenolpyruvate + D-Erythrose 4-phosphate <=> 2-Dehydro-3-deoxy-D-arabino-heptonate 7-phosphate. Phosphoenolpyruvate + D-Erythrose 4-phosphate + H2O <=> 2-Dehydro-3-deoxy-D-arabino-heptonate 7-phosphate + Orthophosphate (R01826, EC 2.5.1.54). Catalysed by 3-deoxy-7-phosphoheptulonate synthase: aroF_1 (MARI_12180), aroF_3 (MARI_31700); 3-deoxy-7-phosphoheptulonate synthase: aroF_2 (MARI_15710).
Step 2: 2-Dehydro-3-deoxy-D-arabino-heptonate 7-phosphate <=> 3-Dehydroquinate. 2-Dehydro-3-deoxy-D-arabino-heptonate 7-phosphate <=> 3-Dehydroquinate + Orthophosphate (R03083, EC 4.2.3.4). Catalysed by 3-dehydroquinate synthase: aroB (MARI_22250).
Step 3: 3-Dehydroquinate <=> 3-Dehydroshikimate. 3-Dehydroquinate <=> 3-Dehydroshikimate + H2O (R03084, EC 4.2.1.10). Catalysed by 3-dehydroquinate dehydratase II: aroQ1 (MARI_32060).
Step 4: 3-Dehydroshikimate <=> Shikimate. Shikimate + NADP+ <=> 3-Dehydroshikimate + NADPH + H+ (R02413, EC 1.1.1.25). Catalysed by shikimate dehydrogenase: aroE (MARI_27500).
Step 5: Shikimate <=> Shikimate 3-phosphate. ATP + Shikimate <=> ADP + Shikimate 3-phosphate (R02412, EC 2.7.1.71). Catalysed by shikimate kinase: aroK_1 (MARI_05820), aroK_2 (MARI_22260).
Step 6: Shikimate 3-phosphate <=> 5-O-(1-Carboxyvinyl)-3-phosphoshikimate. Phosphoenolpyruvate + Shikimate 3-phosphate <=> Orthophosphate + 5-O-(1-Carboxyvinyl)-3-phosphoshikimate (R03460, EC 2.5.1.19). Catalysed by cyclohexadieny/prephenate dehydrogenase / 3-phosphoshikimate 1-carboxyvinyltransferase: aroA (MARI_07930).
Step 7: 5-O-(1-Carboxyvinyl)-3-phosphoshikimate <=> Chorismate. 5-O-(1-Carboxyvinyl)-3-phosphoshikimate <=> Chorismate + Orthophosphate (R01714, EC 4.2.3.5). Catalysed by chorismate synthase: aroC (MARI_12410).

## Reaction sequence 8
Step 1: Chorismate <=> Anthranilate. Chorismate + Ammonia <=> Anthranilate + Pyruvate + H2O (R00985, EC 4.1.3.27). Catalysed by anthranilate synthase component I: trpE (MARI_31470); anthranilate synthase component II: trpG (MARI_31260). Alternatively: Chorismate + L-Glutamine <=> Anthranilate + Pyruvate + L-Glutamate (R00986, EC 4.1.3.27). Catalysed by anthranilate synthase component I: trpE; anthranilate synthase component II: trpG.
Step 2: Anthranilate <=> N-(5-Phospho-D-ribosyl)anthranilate. N-(5-Phospho-D-ribosyl)anthranilate + Diphosphate <=> Anthranilate + 5-Phospho-alpha-D-ribose 1-diphosphate (R01073, EC 2.4.2.18). Catalysed by anthranilate phosphoribosyltransferase: trpD (MARI_31250).
Step 3: N-(5-Phospho-D-ribosyl)anthranilate <=> 1-(2-Carboxyphenylamino)-1-deoxy-D-ribulose 5-phosphate (R03509, EC 5.3.1.24). Catalysed by phosphoribosylanthranilate isomerase: trpF (MARI_12320).
Step 4: 1-(2-Carboxyphenylamino)-1-deoxy-D-ribulose 5-phosphate <=> Indoleglycerol phosphate. 1-(2-Carboxyphenylamino)-1-deoxy-D-ribulose 5-phosphate <=> Indoleglycerol phosphate + CO2 + H2O (R03508, EC 4.1.1.48). Catalysed by indole-3-glycerol phosphate synthase: trpC (MARI_31240).
Step 5: Indoleglycerol phosphate <=> L-Tryptophan. L-Serine + Indoleglycerol phosphate <=> L-Tryptophan + D-Glyceraldehyde 3-phosphate + H2O (R02722, EC 4.2.1.20). Catalysed by tryptophan synthase alpha chain: trpA (MARI_12300); tryptophan synthase beta chain: trpB (MARI_12310).

## Reaction sequence 9
Step 1: L-Aspartate <=> 4-Phospho-L-aspartate. ATP + L-Aspartate <=> ADP + 4-Phospho-L-aspartate (R00480, EC 2.7.2.4). Catalysed by aspartate kinase: lysC (MARI_07510), ask (MARI_26730).
Step 2: 4-Phospho-L-aspartate <=> L-Aspartate 4-semialdehyde. L-Aspartate 4-semialdehyde + Orthophosphate + NADP+ <=> 4-Phospho-L-aspartate + NADPH + H+ (R02291, EC 1.2.1.11). Catalysed by aspartate-semialdehyde dehydrogenase: asd (MARI_12350).
Step 3: L-Aspartate 4-semialdehyde <=> L-Homoserine. L-Homoserine + NAD+ <=> L-Aspartate 4-semialdehyde + NADH + H+ (R01773, EC 1.1.1.3). Catalysed by homoserine dehydrogenase: hom (MARI_19970). Alternatively: L-Homoserine + NADP+ <=> L-Aspartate 4-semialdehyde + NADPH + H+ (R01775, EC 1.1.1.3). Catalysed by homoserine dehydrogenase: hom.
Step 4: L-Homoserine <=> O-Phospho-L-homoserine. ATP + L-Homoserine <=> ADP + O-Phospho-L-homoserine (R01771, EC 2.7.1.39). Catalysed by phosphoserine / homoserine phosphotransferase: thrH (MARI_12540).
Step 5: O-Phospho-L-homoserine <=> L-Threonine. O-Phospho-L-homoserine + H2O <=> L-Threonine + Orthophosphate (R01466, EC 4.2.3.1). Catalysed by threonine synthase: thrC (MARI_19960).

## Reaction sequence 10
Step 1: 3-Dehydroshikimate <=> 3,4-Dihydroxybenzoate. 3-Dehydroshikimate <=> 3,4-Dihydroxybenzoate + H2O (R01627, EC 4.2.1.118). Catalysed by 3-dehydroshikimate dehydratase: asbF (MARI_31170).
Step 2: 3,4-Dihydroxybenzoate => (3,4-Dihydroxybenzoyl)adenylate. ATP + 3,4-Dihydroxybenzoate <=> Diphosphate + (3,4-Dihydroxybenzoyl)adenylate (R12576, EC 6.2.1.62). Catalysed by 3,4-dihydroxybenzoate---[aryl-carrier protein] ligase: menE_2 (MARI_31200).
Step 3: (3,4-Dihydroxybenzoyl)adenylate => 3,4-Dihydroxybenzoyl-[aryl-carrier protein]. (3,4-Dihydroxybenzoyl)adenylate + Aryl-carrier protein <=> AMP + 3,4-Dihydroxybenzoyl-[aryl-carrier protein] (R12577, EC 6.2.1.62). Catalysed by 3,4-dihydroxybenzoate---[aryl-carrier protein] ligase: menE_2.
Step 4: New starting compound: Spermidine + Citrate => N-Citryl-spermidine. Spermidine + Citrate + ATP <=> N-Citryl-spermidine + AMP + Diphosphate (R12596, EC 6.3.2.-). Catalysed by spermidine-citrate ligase: MARI_31220.
Step 5: N-Citryl-spermidine => N8,N'8-Citryl-bis(spermidine). N-Citryl-spermidine + Spermidine + ATP <=> N8,N'8-Citryl-bis(spermidine) + AMP + Diphosphate (R12598, EC 6.3.2.-). Catalysed by 3,4-dihydroxybenzoyl-citryl-spermidine/N-citryl-spermidine--spermidine ligase: iucC (MARI_31210).
Step 6: N8,N'8-Citryl-bis(spermidine) => N1-(3,4-Dihydroxybenzoyl)-N8,N'8-citryl-bis(spermidine). N8,N'8-Citryl-bis(spermidine) + 3,4-Dihydroxybenzoyl-[aryl-carrier protein] <=> N1-(3,4-Dihydroxybenzoyl)-N8,N'8-citryl-bis(spermidine) + Aryl-carrier protein (R12600). Catalysed by petrobactin synthase: MARI_31180.
Step 7: From the product of step 4: N-Citryl-spermidine + 3,4-Dihydroxybenzoyl-[aryl-carrier protein] => N1-(3,4-Dihydroxybenzoyl)-N8-citryl spermidine. N-Citryl-spermidine + 3,4-Dihydroxybenzoyl-[aryl-carrier protein] <=> N1-(3,4-Dihydroxybenzoyl)-N8-citryl spermidine + Aryl-carrier protein (R12597). Catalysed by petrobactin synthase: MARI_31180.
Step 8: N1-(3,4-Dihydroxybenzoyl)-N8-citryl spermidine => N1-(3,4-Dihydroxybenzoyl)-N8,N'8-citryl-bis(spermidine). N1-(3,4-Dihydroxybenzoyl)-N8-citryl spermidine + Spermidine + ATP <=> N1-(3,4-Dihydroxybenzoyl)-N8,N'8-citryl-bis(spermidine) + AMP + Diphosphate (R12599, EC 6.3.2.-). Catalysed by 3,4-dihydroxybenzoyl-citryl-spermidine/N-citryl-spermidine--spermidine ligase: iucC.
Step 9: N1-(3,4-Dihydroxybenzoyl)-N8,N'8-citryl-bis(spermidine) => Petrobactin. N1-(3,4-Dihydroxybenzoyl)-N8,N'8-citryl-bis(spermidine) + 3,4-Dihydroxybenzoyl-[aryl-carrier protein] <=> Petrobactin + Aryl-carrier protein (R12601). Catalysed by petrobactin synthase: MARI_31180.

## Reaction sequence 11
Step 1: 3-Methyl-2-oxobutanoic acid + Acetyl-CoA <=> alpha-Isopropylmalate. alpha-Isopropylmalate + CoA <=> Acetyl-CoA + 3-Methyl-2-oxobutanoic acid + H2O (R01213, EC 2.3.3.13). Catalysed by 2-isopropylmalate synthase: leuA_1 (MARI_14210), leuA_2 (MARI_21680).
Step 2: alpha-Isopropylmalate <=> (2R,3S)-3-Isopropylmalate. alpha-Isopropylmalate <=> 2-Isopropylmaleate + H2O (R03968, EC 4.2.1.33). Catalysed by 3-isopropylmalate/(R)-2-methylmalate dehydratase large subunit: leuC1 (MARI_12380); 3-isopropylmalate/(R)-2-methylmalate dehydratase small subunit: leuD1 (MARI_12370). Then: (2R,3S)-3-Isopropylmalate <=> 2-Isopropylmaleate + H2O (R04001, EC 4.2.1.33). Catalysed by 3-isopropylmalate/(R)-2-methylmalate dehydratase large subunit: leuC1; 3-isopropylmalate/(R)-2-methylmalate dehydratase small subunit: leuD1.
Step 3: (2R,3S)-3-Isopropylmalate => 4-Methyl-2-oxopentanoate. (2R,3S)-3-Isopropylmalate + NAD+ <=> (2S)-2-Isopropyl-3-oxosuccinate + NADH + H+ (R04426, EC 1.1.1.85). Catalysed by 3-isopropylmalate dehydrogenase: leuB (MARI_12360). Then: 4-Methyl-2-oxopentanoate + CO2 <=> (2S)-2-Isopropyl-3-oxosuccinate (R01652). Non-enzymatic.

## Reaction sequence 12
Step 1: L-Serine <=> O-Acetyl-L-serine. L-Serine + Acetyl-CoA <=> O-Acetyl-L-serine + CoA (R00586, EC 2.3.1.30). Catalysed by serine O-acetyltransferase: cysE (MARI_08720).
Step 2: O-Acetyl-L-serine + Hydrogen sulfide <=> L-Cysteine. O-Acetyl-L-serine + Hydrogen sulfide <=> L-Cysteine + Acetate (R00897, EC 2.5.1.47). Catalysed by cysteine synthase: cysK (MARI_29820).

## Reaction sequence 13 (genes listed for only part of it)
Step 1: GTP <=> 2,5-Diamino-6-(5-phospho-D-ribosylamino)pyrimidin-4(3H)-one. GTP + 4 H2O <=> Formate + 2,5-Diamino-6-(5-phospho-D-ribosylamino)pyrimidin-4(3H)-one + 2 Orthophosphate (R00425, EC 3.5.4.25). Catalysed by GTP cyclohydrolase II: ribA (MARI_21300); 3,4-dihydroxy 2-butanone 4-phosphate synthase / GTP cyclohydrolase II: ribBA (MARI_22140).
Step 2: 2,5-Diamino-6-(5-phospho-D-ribosylamino)pyrimidin-4(3H)-one <=> 5-Amino-6-(5'-phosphoribosylamino)uracil. 2,5-Diamino-6-(5-phospho-D-ribosylamino)pyrimidin-4(3H)-one + H2O <=> 5-Amino-6-(5'-phosphoribosylamino)uracil + Ammonia (R03459, EC 3.5.4.26). Catalysed by diaminohydroxyphosphoribosylaminopyrimidine deaminase / 5-amino-6-(5-phosphoribosylamino)uracil reductase: ribD (MARI_22150).
Step 3: 5-Amino-6-(5'-phosphoribosylamino)uracil <=> 5-Amino-6-(5'-phospho-D-ribitylamino)uracil. 5-Amino-6-(5'-phospho-D-ribitylamino)uracil + NADP+ <=> 5-Amino-6-(5'-phosphoribosylamino)uracil + NADPH + H+ (R03458, EC 1.1.1.193). Catalysed by diaminohydroxyphosphoribosylaminopyrimidine deaminase / 5-amino-6-(5-phosphoribosylamino)uracil reductase: ribD.
Step 4: 5-Amino-6-(5'-phospho-D-ribitylamino)uracil <=> 5-Amino-6-(1-D-ribitylamino)uracil. Reaction R07280. No gene is listed for this step.
Step 5: New starting compound: D-Ribulose 5-phosphate <=> L-3,4-Dihydroxybutan-2-one 4-phosphate. D-Ribulose 5-phosphate <=> L-3,4-Dihydroxybutan-2-one 4-phosphate + Formate (R07281, EC 4.1.99.12). Catalysed by 3,4-dihydroxy 2-butanone 4-phosphate synthase / GTP cyclohydrolase II: ribBA.
Step 6: 5-Amino-6-(1-D-ribitylamino)uracil + L-3,4-Dihydroxybutan-2-one 4-phosphate <=> 6,7-Dimethyl-8-(D-ribityl)lumazine. 5-Amino-6-(1-D-ribitylamino)uracil + L-3,4-Dihydroxybutan-2-one 4-phosphate <=> 6,7-Dimethyl-8-(D-ribityl)lumazine + 2 H2O + Orthophosphate (R04457, EC 2.5.1.78). Catalysed by 6,7-dimethyl-8-ribityllumazine synthase: ribH (MARI_22130).
Step 7: 6,7-Dimethyl-8-(D-ribityl)lumazine <=> Riboflavin. 2 6,7-Dimethyl-8-(D-ribityl)lumazine <=> Riboflavin + 5-Amino-6-(1-D-ribitylamino)uracil (R00066, EC 2.5.1.9). Catalysed by riboflavin synthase: ribC (MARI_15900).
Step 8: Riboflavin <=> FMN. ATP + Riboflavin <=> ADP + FMN (R00549, EC 2.7.1.26). Catalysed by riboflavin kinase / FMN adenylyltransferase: ribF (MARI_21990).
Step 9: FMN <=> FAD. ATP + FMN <=> Diphosphate + FAD (R00161, EC 2.7.7.2). Catalysed by riboflavin kinase / FMN adenylyltransferase: ribF.

## Reaction sequence 14
Step 1: D-Glyceraldehyde 3-phosphate + Pyruvate <=> 1-Deoxy-D-xylulose 5-phosphate. Pyruvate + D-Glyceraldehyde 3-phosphate <=> 1-Deoxy-D-xylulose 5-phosphate + CO2 (R05636, EC 2.2.1.7). Catalysed by 1-deoxy-D-xylulose-5-phosphate synthase: dxs (MARI_21290).

This pathway is Biosynthesis of secondary metabolites - Marinobacter sp. JH2.
KEGG pathway marj01110
Class: Pathway map
